# Biosynthesis of cofactors - Nonomuraea fuscirosea (part 1 of 2)
KEGG pathway nfs01240
Organism: Nonomuraea fuscirosea (Prokaryotes > Bacteria > Actinomycetota > Nonomuraea)
The steps and any description are KEGG's general ones. This genome's genes are matched to them by orthology.
Class: Pathway map

[Riboflavin biosynthesis, plants and bacteria, GTP => riboflavin/FMN/FAD (module M00125, complete in this genome)]
Step 1: GTP => 2,5-Diamino-6-(5-phospho-D-ribosylamino)pyrimidin-4(3H)-one. GTP + 4 H2O <=> Formate + 2,5-Diamino-6-(5-phospho-D-ribosylamino)pyrimidin-4(3H)-one + 2 Orthophosphate (R00425, EC 3.5.4.25). Catalysed by 3,4-dihydroxy 2-butanone 4-phosphate synthase / GTP cyclohydrolase II: OIE67_28350, OIE67_50415.
Step 2: 2,5-Diamino-6-(5-phospho-D-ribosylamino)pyrimidin-4(3H)-one => 5-Amino-6-(5'-phosphoribosylamino)uracil. 2,5-Diamino-6-(5-phospho-D-ribosylamino)pyrimidin-4(3H)-one + H2O <=> 5-Amino-6-(5'-phosphoribosylamino)uracil + Ammonia (R03459, EC 3.5.4.26). Catalysed by diaminohydroxyphosphoribosylaminopyrimidine deaminase / 5-amino-6-(5-phosphoribosylamino)uracil reductase: ribD (OIE67_28365).
Step 3: 5-Amino-6-(5'-phosphoribosylamino)uracil => 5-Amino-6-(5'-phospho-D-ribitylamino)uracil. 5-Amino-6-(5'-phospho-D-ribitylamino)uracil + NADP+ <=> 5-Amino-6-(5'-phosphoribosylamino)uracil + NADPH + H+ (R03458, EC 1.1.1.193). Catalysed by diaminohydroxyphosphoribosylaminopyrimidine deaminase / 5-amino-6-(5-phosphoribosylamino)uracil reductase: ribD.
Step 4: 5-Amino-6-(5'-phospho-D-ribitylamino)uracil => 5-Amino-6-(1-D-ribitylamino)uracil. 5-Amino-6-(5'-phospho-D-ribitylamino)uracil + H2O <=> 5-Amino-6-(1-D-ribitylamino)uracil + Orthophosphate (R07280, EC 3.1.3.104). Catalysed by FMN hydrolase / 5-amino-6-(5-phospho-D-ribitylamino)uracil phosphatase: OIE67_25660.
Step 5: New starting compound: D-Ribulose 5-phosphate => L-3,4-Dihydroxybutan-2-one 4-phosphate. D-Ribulose 5-phosphate <=> L-3,4-Dihydroxybutan-2-one 4-phosphate + Formate (R07281, EC 4.1.99.12). Catalysed by 3,4-dihydroxy 2-butanone 4-phosphate synthase / GTP cyclohydrolase II: OIE67_28350, OIE67_50415.
Step 6: 5-Amino-6-(1-D-ribitylamino)uracil + L-3,4-Dihydroxybutan-2-one 4-phosphate => 6,7-Dimethyl-8-(D-ribityl)lumazine. 5-Amino-6-(1-D-ribitylamino)uracil + L-3,4-Dihydroxybutan-2-one 4-phosphate <=> 6,7-Dimethyl-8-(D-ribityl)lumazine + 2 H2O + Orthophosphate (R04457, EC 2.5.1.78). Catalysed by 6,7-dimethyl-8-ribityllumazine synthase: ribH (OIE67_28345).
Step 7: 6,7-Dimethyl-8-(D-ribityl)lumazine => Riboflavin. 2 6,7-Dimethyl-8-(D-ribityl)lumazine <=> Riboflavin + 5-Amino-6-(1-D-ribitylamino)uracil (R00066, EC 2.5.1.9). Catalysed by riboflavin synthase: OIE67_28360.
Step 8: Riboflavin => FMN. ATP + Riboflavin <=> ADP + FMN (R00549, EC 2.7.1.26). Catalysed by riboflavin kinase / FMN adenylyltransferase: OIE67_35760.
Step 9: FMN => FAD. ATP + FMN <=> Diphosphate + FAD (R00161, EC 2.7.7.2). Catalysed by riboflavin kinase / FMN adenylyltransferase: OIE67_35760.

[Heme biosynthesis, bacteria, glutamyl-tRNA => coproporphyrin III => heme (module M00926, complete in this genome)]
Step 1: L-Glutamyl-tRNA(Glu) => (S)-4-Amino-5-oxopentanoate. L-Glutamyl-tRNA(Glu) + NADPH + H+ <=> (S)-4-Amino-5-oxopentanoate + tRNA(Glu) + NADP+ (R04109, EC 1.2.1.70). Catalysed by glutamyl-tRNA reductase: OIE67_45210.
Step 2: (S)-4-Amino-5-oxopentanoate => 5-Aminolevulinate. 5-Aminolevulinate <=> (S)-4-Amino-5-oxopentanoate (R02272, EC 5.4.3.8). Catalysed by glutamate-1-semialdehyde 2,1-aminomutase: OIE67_02200, OIE67_03340, OIE67_29970, hemL (OIE67_45185).
Step 3: 5-Aminolevulinate => Porphobilinogen. 2 5-Aminolevulinate <=> Porphobilinogen + 2 H2O (R00036, EC 4.2.1.24). Catalysed by porphobilinogen synthase: hemB (OIE67_45195).
Step 4: Porphobilinogen => Hydroxymethylbilane. 4 Porphobilinogen + H2O <=> Hydroxymethylbilane + 4 Ammonia (R00084, EC 2.5.1.61). Catalysed by hydroxymethylbilane synthase: hemC (OIE67_45205).
Step 5: Hydroxymethylbilane => Uroporphyrinogen III. Hydroxymethylbilane <=> Uroporphyrinogen III + H2O (R03165, EC 4.2.1.75). Catalysed by uroporphyrinogen-III synthase: OIE67_13160; uroporphyrinogen III methyltransferase / synthase: OIE67_45200.
Step 6: Uroporphyrinogen III => Coproporphyrinogen III. Uroporphyrinogen III <=> Coproporphyrinogen III + 4 CO2 (R03197, EC 4.1.1.37). Catalysed by uroporphyrinogen decarboxylase: hemE (OIE67_07825).
Step 7: Coproporphyrinogen III => Coproporphyrin III. Coproporphyrinogen III + 3 Oxygen <=> Coproporphyrin III + 3 Hydrogen peroxide (R04178, EC 1.3.3.15). Catalysed by protoporphyrinogen/coproporphyrinogen III oxidase: hemG (OIE67_07835).
Step 8: Coproporphyrin III => Fe-coproporphyrin III. Fe-coproporphyrin III + 2 H+ <=> Coproporphyrin III + Fe2+ (R11329, EC 4.99.1.9). Catalysed by protoporphyrin/coproporphyrin ferrochelatase: OIE67_07365.
Step 9: Fe-coproporphyrin III => Heme. Fe-coproporphyrin III + 2 Hydrogen peroxide <=> Heme + 2 CO2 + 4 H2O (R11522, EC 1.3.98.5). Catalysed by hydrogen peroxide-dependent heme synthase: OIE67_07840.

[Siroheme biosynthesis, glutamyl-tRNA => siroheme (module M00846, complete in this genome)]
Step 1: L-Glutamyl-tRNA(Glu) => (S)-4-Amino-5-oxopentanoate. Reaction R04109 (OIE67_45210), as in step 1 of module M00926.
Step 2: (S)-4-Amino-5-oxopentanoate => 5-Aminolevulinate. Reaction R02272 (OIE67_02200, OIE67_03340, OIE67_29970, hemL), as in step 2 of module M00926.
Step 3: 5-Aminolevulinate => Porphobilinogen. Reaction R00036 (hemB), as in step 3 of module M00926.
Step 4: Porphobilinogen => Hydroxymethylbilane. Reaction R00084 (hemC), as in step 4 of module M00926.
Step 5: Hydroxymethylbilane => Uroporphyrinogen III. Reaction R03165 (OIE67_13160, OIE67_45200), as in step 5 of module M00926.
Step 6: Uroporphyrinogen III => Precorrin 2. 2 S-Adenosyl-L-methionine + Uroporphyrinogen III <=> 2 S-Adenosyl-L-homocysteine + Precorrin 2 (R03194, EC 2.1.1.107). Catalysed by uroporphyrin-III C-methyltransferase / precorrin-2 dehydrogenase / sirohydrochlorin ferrochelatase: cobA (OIE67_05090); uroporphyrinogen III methyltransferase / synthase: OIE67_45200.
Step 7: Precorrin 2 => Sirohydrochlorin. Precorrin 2 + NAD+ <=> Sirohydrochlorin + NADH + H+ (R03947, EC 1.3.1.76). Catalysed by uroporphyrin-III C-methyltransferase / precorrin-2 dehydrogenase / sirohydrochlorin ferrochelatase: cobA.
Step 8: Sirohydrochlorin => Siroheme. Siroheme + 2 H+ <=> Fe2+ + Sirohydrochlorin (R02864, EC 4.99.1.4). Catalysed by uroporphyrin-III C-methyltransferase / precorrin-2 dehydrogenase / sirohydrochlorin ferrochelatase: cobA.

[Pyrimidine ribonucleotide biosynthesis, UMP => UDP/UTP,CDP/CTP (module M00052, complete in this genome)]
Step 1: UMP <=> UDP. ATP + UMP <=> ADP + UDP (R00158, EC 2.7.4.22). Catalysed by uridylate kinase: pyrH (OIE67_36915), pyrH (OIE67_43175).
Step 2: UDP <=> UTP. ATP + UDP <=> ADP + UTP (R00156, EC 2.7.4.6). Catalysed by nucleoside-diphosphate kinase: ndk (OIE67_05625).
Step 3: UTP => CTP. ATP + UTP + Ammonia <=> ADP + Orthophosphate + CTP (R00571, EC 6.3.4.2). Catalysed by CTP synthase: OIE67_27555. Alternatively: ATP + UTP + L-Glutamine + H2O <=> ADP + Orthophosphate + CTP + L-Glutamate (R00573, EC 6.3.4.2). Catalysed by CTP synthase: OIE67_27555.
Step 4: CTP <=> CDP. ATP + CDP <=> ADP + CTP (R00570, EC 2.7.4.6). Catalysed by nucleoside-diphosphate kinase: ndk.

[Coenzyme A biosynthesis, pantothenate => CoA (module M00120, complete in this genome)]
Step 1: Pantothenate => D-4'-Phosphopantothenate. ATP + Pantothenate <=> ADP + D-4'-Phosphopantothenate (R03018, EC 2.7.1.33). Catalysed by type I pantothenate kinase: coaA (OIE67_42045); type III pantothenate kinase: OIE67_46045.
Step 2: D-4'-Phosphopantothenate => (R)-4'-Phosphopantothenoyl-L-cysteine. CTP + D-4'-Phosphopantothenate + L-Cysteine <=> CMP + Diphosphate + (R)-4'-Phosphopantothenoyl-L-cysteine (R04231, EC 6.3.2.5). Catalysed by phosphopantothenoylcysteine decarboxylase / phosphopantothenate---cysteine ligase: coaBC (OIE67_28430).
Step 3: (R)-4'-Phosphopantothenoyl-L-cysteine => Pantetheine 4'-phosphate. (R)-4'-Phosphopantothenoyl-L-cysteine <=> Pantetheine 4'-phosphate + CO2 (R03269, EC 4.1.1.36). Catalysed by phosphopantothenoylcysteine decarboxylase / phosphopantothenate---cysteine ligase: coaBC.
Step 4: Pantetheine 4'-phosphate => Dephospho-CoA. ATP + Pantetheine 4'-phosphate <=> Diphosphate + Dephospho-CoA (R03035, EC 2.7.7.3). Catalysed by pantetheine-phosphate adenylyltransferase: coaD (OIE67_01390).
Step 5: Dephospho-CoA => CoA. ATP + Dephospho-CoA <=> ADP + CoA (R00130, EC 2.7.1.24). Catalysed by dephospho-CoA kinase: coaE (OIE67_27690).

[Adenine ribonucleotide biosynthesis, IMP => ADP,ATP (module M00049, complete in this genome)]
Step 1: IMP => N6-(1,2-Dicarboxyethyl)-AMP. GTP + IMP + L-Aspartate <=> GDP + Orthophosphate + N6-(1,2-Dicarboxyethyl)-AMP (R01135, EC 6.3.4.4). Catalysed by adenylosuccinate synthase: OIE67_49020.
Step 2: N6-(1,2-Dicarboxyethyl)-AMP => AMP. N6-(1,2-Dicarboxyethyl)-AMP <=> Fumarate + AMP (R01083, EC 4.3.2.2). Catalysed by adenylosuccinate lyase: purB (OIE67_18955).
Step 3: AMP => ADP. ATP + AMP <=> 2 ADP (R00127, EC 2.7.4.3). Catalysed by adenylate kinase: OIE67_34075, OIE67_42165.
Step 4: ADP => ATP. ATP + NDP <=> ADP + Nucleoside triphosphate (R00331, EC 2.7.4.6). Catalysed by nucleoside-diphosphate kinase: ndk.

[Lipoic acid biosynthesis, plants and bacteria, octanoyl-ACP => dihydrolipoyl-E2/H (module M00881, complete in this genome)]
Step 1: Octanoyl-[acp] => [Lipoyl-carrier protein E2]-N6-octanoyl-L-lysine. Octanoyl-[acp] + Lipoyl-carrier protein E2 <=> [Lipoyl-carrier protein E2]-N6-octanoyl-L-lysine + Acyl-carrier protein (R12427, EC 2.3.1.181). Catalysed by lipoyl(octanoyl) transferase: lipB (OIE67_29170), lipB (OIE67_43660).
Step 2: [Lipoyl-carrier protein E2]-N6-octanoyl-L-lysine => Enzyme N6-(dihydrolipoyl)lysine. [Lipoyl-carrier protein E2]-N6-octanoyl-L-lysine + [Fe-S] cluster scaffold protein carrying a [4Fe-4S]2+ cluster + 2 S-Adenosyl-L-methionine + 2 Reduced [2Fe-2S] ferredoxin + 8 H+ <=> Enzyme N6-(dihydrolipoyl)lysine + [Fe-S] cluster scaffold protein + 2 Hydrogen sulfide + 4 Fe2+ + 2 L-Methionine + 2 5'-Deoxyadenosine + 2 Oxidized [2Fe-2S] ferredoxin (R12423, EC 2.8.1.8). Catalysed by lipoyl synthase: lipA (OIE67_29180).
Step 3: From the substrate of step 1: Octanoyl-[acp] => [Glycine cleavage system H]-N6-octanoyl-L-lysine. Octanoyl-[acp] + Glycine cleavage system H <=> [Glycine cleavage system H]-N6-octanoyl-L-lysine + Acyl-carrier protein (R12428, EC 2.3.1.181). Catalysed by lipoyl(octanoyl) transferase: lipB.
Step 4: [Glycine cleavage system H]-N6-octanoyl-L-lysine => Dihydrolipoylprotein. [Glycine cleavage system H]-N6-octanoyl-L-lysine + [Fe-S] cluster scaffold protein carrying a [4Fe-4S]2+ cluster + 2 S-Adenosyl-L-methionine + 2 Reduced [2Fe-2S] ferredoxin + 8 H+ <=> Dihydrolipoylprotein + [Fe-S] cluster scaffold protein + 2 Hydrogen sulfide + 4 Fe2+ + 2 L-Methionine + 2 5'-Deoxyadenosine + 2 Oxidized [2Fe-2S] ferredoxin (R12424, EC 2.8.1.8). Catalysed by lipoyl synthase: lipA.

[Heme biosynthesis, plants and bacteria, glutamate => heme (module M00121, partly present)]
Step 1: L-Glutamate => L-Glutamyl-tRNA(Glu). tRNA(Glu) + L-Glutamate + ATP <=> L-Glutamyl-tRNA(Glu) + Diphosphate + AMP (R05578, EC 6.1.1.17). Catalysed by glutamyl-tRNA synthetase: gltX (OIE67_01235).
Step 2: L-Glutamyl-tRNA(Glu) => (S)-4-Amino-5-oxopentanoate. Reaction R04109 (OIE67_45210), as in step 1 of module M00926.
Step 3: (S)-4-Amino-5-oxopentanoate => 5-Aminolevulinate. Reaction R02272 (OIE67_02200, OIE67_03340, OIE67_29970, hemL), as in step 2 of module M00926.
Step 4: 5-Aminolevulinate => Porphobilinogen. Reaction R00036 (hemB), as in step 3 of module M00926.
Step 5: Porphobilinogen => Hydroxymethylbilane. Reaction R00084 (hemC), as in step 4 of module M00926.
Step 6: Hydroxymethylbilane => Uroporphyrinogen III. Reaction R03165 (OIE67_13160, OIE67_45200), as in step 5 of module M00926.
Step 7: Uroporphyrinogen III => Coproporphyrinogen III. Reaction R03197 (hemE), as in step 6 of module M00926.
Step 8: Coproporphyrinogen III => Protoporphyrinogen IX. Reaction R03220 or R06895. No gene is listed for this step.
Step 9: Protoporphyrinogen IX => Protoporphyrin. Protoporphyrinogen IX + 3 Oxygen <=> Protoporphyrin + 3 Hydrogen peroxide (R03222, EC 1.3.3.4). Catalysed by protoporphyrinogen/coproporphyrinogen III oxidase: hemG.
Step 10: Protoporphyrin => Heme. Protoporphyrin + Fe2+ <=> Heme + 2 H+ (R00310, EC 4.98.1.1). Catalysed by protoporphyrin/coproporphyrin ferrochelatase: OIE67_07365.

[Cobalamin biosynthesis, cobyrinate a,c-diamide => cobalamin (module M00122, partly present)]
Step 1: Cob(II)yrinate a,c diamide => Adenosyl cobyrinate a,c diamide. 2 ATP + 2 Cob(II)yrinate a,c diamide + [Reduced NADPH---hemoprotein reductase] <=> 2 Triphosphate + 2 Adenosyl cobyrinate a,c diamide + [Oxidized NADPH---hemoprotein reductase] (R12184, EC 2.5.1.17). Catalysed by cob(I)alamin adenosyltransferase: OIE67_37825.
Step 2: Adenosyl cobyrinate a,c diamide => Adenosyl cobyrinate hexaamide. Adenosyl cobyrinate a,c diamide + 4 L-Glutamine + 4 ATP + 4 H2O <=> Adenosyl cobyrinate hexaamide + 4 L-Glutamate + 4 Orthophosphate + 4 ADP (R05225, EC 6.3.5.10). Catalysed by adenosylcobyric acid synthase: OIE67_04900.
Step 3: Adenosyl cobyrinate hexaamide => Adenosyl cobinamide. ATP + Adenosyl cobyrinate hexaamide + (R)-1-Aminopropan-2-ol <=> ADP + Orthophosphate + Adenosyl cobinamide (R07302, EC 6.3.1.10). Catalysed by adenosylcobinamide-phosphate synthase: OIE67_02730.
Step 4: Adenosyl cobinamide => Adenosyl cobinamide phosphate. Adenosyl cobinamide + ATP <=> Adenosyl cobinamide phosphate + ADP (R05221, EC 2.7.1.156). Catalysed by adenosylcobinamide kinase / adenosylcobinamide-phosphate guanylyltransferase: OIE67_29115. Alternatively: Adenosyl cobinamide + GTP <=> Adenosyl cobinamide phosphate + GDP (R06558, EC 2.7.1.156). Catalysed by adenosylcobinamide kinase / adenosylcobinamide-phosphate guanylyltransferase: OIE67_29115.
- Alternative to steps 3-4: Adenosyl cobyrinate hexaamide => Adenosyl cobinamide phosphate. Adenosyl cobyrinate hexaamide + D-1-Aminopropan-2-ol O-phosphate + ATP <=> Adenosyl cobinamide phosphate + ADP + Orthophosphate (R06529, EC 6.3.1.10). Catalysed by adenosylcobinamide-phosphate synthase: OIE67_02730.
Step 5: Adenosyl cobinamide phosphate => Adenosine-GDP-cobinamide. Adenosyl cobinamide phosphate + GTP <=> Adenosine-GDP-cobinamide + Diphosphate (R05222, EC 2.7.7.62). Catalysed by adenosylcobinamide kinase / adenosylcobinamide-phosphate guanylyltransferase: OIE67_29115.
Step 6: New starting compound: Dimethylbenzimidazole => N1-(5-Phospho-alpha-D-ribosyl)-5,6-dimethylbenzimidazole. Reaction R04148. No gene is listed for this step.
Step 7: N1-(5-Phospho-alpha-D-ribosyl)-5,6-dimethylbenzimidazole => alpha-Ribazole. N1-(5-Phospho-alpha-D-ribosyl)-5,6-dimethylbenzimidazole + H2O <=> alpha-Ribazole + Orthophosphate (R04594, EC 3.1.3.73). Catalysed by ribonuclease H / adenosylcobalamin/alpha-ribazole phosphatase: OIE67_07255.
Step 8: Adenosine-GDP-cobinamide + alpha-Ribazole => Cobamide coenzyme. Cobamide coenzyme + GMP <=> Adenosine-GDP-cobinamide + alpha-Ribazole (R05223, EC 2.7.8.26). Catalysed by adenosylcobinamide-GDP ribazoletransferase: OIE67_29125.

[De novo pyrimidine biosynthesis, glutamine (+ PRPP) => UMP (module M00051, partly present)]
Step 1: L-Glutamine => Carbamoyl phosphate. 2 ATP + L-Glutamine + HCO3- + H2O <=> 2 ADP + Orthophosphate + L-Glutamate + Carbamoyl phosphate (R00575, EC 6.3.5.5). Catalysed by carbamoyl-phosphate synthase large subunit: carB (OIE67_28465); carbamoyl-phosphate synthase small subunit: carA (OIE67_28470).
Step 2: Carbamoyl phosphate => N-Carbamoyl-L-aspartate. Carbamoyl phosphate + L-Aspartate <=> Orthophosphate + N-Carbamoyl-L-aspartate (R01397, EC 2.1.3.2). Catalysed by aspartate carbamoyltransferase catalytic subunit: OIE67_28480.
Step 3: N-Carbamoyl-L-aspartate => (S)-Dihydroorotate. (S)-Dihydroorotate + H2O <=> N-Carbamoyl-L-aspartate (R01993, EC 3.5.2.3). Catalysed by dihydroorotase: OIE67_08055, OIE67_15860, OIE67_28475, OIE67_46710.
Step 4: (S)-Dihydroorotate => Orotate. (S)-Dihydroorotate + Quinone <=> Orotate + Hydroquinone (R01868, EC 1.3.5.2). Catalysed by dihydroorotate dehydrogenase: OIE67_51315. Alternatively: (S)-Dihydroorotate + NAD+ <=> Orotate + H+ + NADH (R01869, EC 1.3.1.14). Catalysed by dihydroorotate dehydrogenase electron transfer subunit: OIE67_28460; dihydroorotate dehydrogenase (NAD+) catalytic subunit: OIE67_28455.
Step 5: Orotate + 5-Phospho-alpha-D-ribose 1-diphosphate => Orotidine 5'-phosphate. Orotidine 5'-phosphate + Diphosphate <=> Orotate + 5-Phospho-alpha-D-ribose 1-diphosphate (R01870, EC 2.4.2.10). Catalysed by orotate phosphoribosyltransferase: OIE67_07470, pyrE (OIE67_49050).
Step 6: Orotidine 5'-phosphate => UMP. Orotidine 5'-phosphate <=> UMP + CO2 (R00965, EC 4.1.1.23). Catalysed by orotidine-5'-phosphate decarboxylase: pyrF (OIE67_11010), pyrF (OIE67_28450).

[Menaquinone biosynthesis, chorismate (+ polyprenyl-PP) => menaquinol (module M00116, partly present)]
Step 1: Chorismate <=> Isochorismate (R01717, EC 5.4.4.2). Catalysed by menaquinone-specific isochorismate synthase: OIE67_15060.
Step 2: Isochorismate => 2-Succinyl-5-enolpyruvyl-6-hydroxy-3-cyclohexene-1-carboxylate. Isochorismate + 2-Oxoglutarate <=> 2-Succinyl-5-enolpyruvyl-6-hydroxy-3-cyclohexene-1-carboxylate + CO2 (R08165, EC 2.2.1.9). Catalysed by 2-succinyl-5-enolpyruvyl-6-hydroxy-3-cyclohexene-1-carboxylate synthase: menD (OIE67_23495).
Step 3: 2-Succinyl-5-enolpyruvyl-6-hydroxy-3-cyclohexene-1-carboxylate => (1R,6R)-6-Hydroxy-2-succinylcyclohexa-2,4-diene-1-carboxylate. Reaction R08166. No gene is listed for this step.
Step 4: (1R,6R)-6-Hydroxy-2-succinylcyclohexa-2,4-diene-1-carboxylate => 2-Succinylbenzoate. 2-Succinylbenzoate + H2O <=> (1R,6R)-6-Hydroxy-2-succinylcyclohexa-2,4-diene-1-carboxylate (R04031, EC 4.2.1.113). Catalysed by o-succinylbenzoate synthase: OIE67_08765, OIE67_23500, menC (OIE67_24525).
Step 5: 2-Succinylbenzoate => 2-Succinylbenzoyl-CoA. ATP + 2-Succinylbenzoate + CoA <=> AMP + Diphosphate + 2-Succinylbenzoyl-CoA (R04030, EC 6.2.1.26). Catalysed by o-succinylbenzoate---CoA ligase: OIE67_23505.
Step 6: 2-Succinylbenzoyl-CoA => 1,4-Dihydroxy-2-naphthoyl-CoA. 2-Succinylbenzoyl-CoA <=> 1,4-Dihydroxy-2-naphthoyl-CoA + H2O (R07263, EC 4.1.3.36). Catalysed by naphthoate synthase: OIE67_47000.
Step 7: 1,4-Dihydroxy-2-naphthoyl-CoA => 1,4-Dihydroxy-2-naphthoate. Reaction R07262. No gene is listed for this step.
Step 8: 1,4-Dihydroxy-2-naphthoate + all-trans-Polyprenyl diphosphate => Demethylmenaquinol. all-trans-Polyprenyl diphosphate + 1,4-Dihydroxy-2-naphthoate <=> Demethylmenaquinol + Diphosphate + CO2 (R10757, EC 2.5.1.74). Catalysed by 1,4-dihydroxy-2-naphthoate polyprenyltransferase: OIE67_35720.
Step 9: Demethylmenaquinol => Menaquinol. Demethylmenaquinol + S-Adenosyl-L-methionine <=> Menaquinol + S-Adenosyl-L-homocysteine (R09736, EC 2.1.1.163). Catalysed by demethylmenaquinone methyltransferase / 2-methoxy-6-polyprenyl-1,4-benzoquinol methylase: OIE67_45105.

[Thiamine biosynthesis, prokaryotes, AIR (+ DXP/glycine) => TMP/TPP (module M00895, partly present)]
Step 1: Sulfur-carrier protein => Adenylyl-[sulfur-carrier protein]. Reaction R07459. No gene is listed for this step.
Step 2: Adenylyl-[sulfur-carrier protein] => Thiocarboxy-[sulfur-carrier protein]. [Enzyme]-S-sulfanylcysteine + Adenylyl-[sulfur-carrier protein] + Reduced acceptor <=> AMP + Thiocarboxy-[sulfur-carrier protein] + [Enzyme]-cysteine + Acceptor (R07461, EC 2.8.1.4). Catalysed by tRNA uracil 4-sulfurtransferase: thiI (OIE67_28715).
Step 3: New starting compound: Glycine => Iminoglycine. Glycine + Oxygen <=> Iminoglycine + Hydrogen peroxide (R07463, EC 1.4.3.19). Catalysed by glycine oxidase: OIE67_28600.
Step 4: 1-Deoxy-D-xylulose 5-phosphate + Iminoglycine + Thiocarboxy-[sulfur-carrier protein] => 2-[(2R,5Z)-2-Carboxy-4-methylthiazol-5(2H)-ylidene]ethyl phosphate. 1-Deoxy-D-xylulose 5-phosphate + Iminoglycine + Thiocarboxy-[sulfur-carrier protein] <=> 2-[(2R,5Z)-2-Carboxy-4-methylthiazol-5(2H)-ylidene]ethyl phosphate + Sulfur-carrier protein + 2 H2O (R10247, EC 2.8.1.10). Catalysed by thiazole synthase: OIE67_28610.
Step 5: 2-[(2R,5Z)-2-Carboxy-4-methylthiazol-5(2H)-ylidene]ethyl phosphate => 2-(2-Carboxy-4-methylthiazol-5-yl)ethyl phosphate. Reaction R09977. No gene is listed for this step.
